KBase model GCF_000024345.1, a genome-scale metabolic model of Kribbella flavida DSM 17836: subsystems with one or two reactions
The model file names no subsystems; reactions are grouped by the subsystem or pathway that their identifiers have in BiGG, VMH, KEGG or MetaCyc, so a group may be only a fragment of its pathway.

1. Isochorismate pyruvate-hydrolase, EC 3.3.2.1
   H2O + Isochorismate → Pyruvate + 2,3-Dihydroxy-2,3-dihydrobenzoate  (cytosol)
   Genes: KFLA_RS07800 and KFLA_RS13900 and KFLA_RS13935
2. isochorismate pyruvate-lyase (salicylate-forming), EC 4.2.99.21
   Isochorismate → Pyruvate + SALC  (cytosol)
   Genes: KFLA_RS22245 and KFLA_RS19625
Subsystem: Biosynthesis of siderophore group nonribosomal peptides

1. Sulfate adenyltransferase
   H2O + ATP + GTP + Sulfate ⇌ Phosphate + PPi + GDP + H+ + APS  (cytosol)
   Genes: KFLA_RS13460 and KFLA_RS13455 and KFLA_RS16480 and KFLA_RS16475 and KFLA_RS20605 and KFLA_RS20610
2. O3-acetyl-L-serine:thiosulfate 2-amino-2-carboxyethyltransferase (reducing, L-cysteine-forming), EC 2.5.1.47, 2.5.1.49
   H2S2O3 + O-Acetyl-L-serine + trdrd → Acetate + H+ + Sulfite + L-Cysteine + trdox  (cytosol)
   Genes: KFLA_RS28485
Subsystem: Cysteine Metabolism

1. D-arabinose-5-phosphate aldose-ketose-isomerase, EC 5.3.1.13
   D-Arabinose5-phosphate ⇌ D-Ribulose5-phosphate  (cytosol)
   Genes: KFLA_RS27355
Subsystem: superpathway of (Kdo)2-lipid A biosynthesis

1. diphosphate phosphohydrolase, EC 3.6.1.1
   H2O + PPi → 2 Phosphate + H+  (cytosol)
   Genes: KFLA_RS32155
Subsystem: (aminomethyl)phosphonate degradation

1. 5-Oxopent-3-ene-1,2,5-tricarboxylate carboxy-lyase, EC 4.1.1.68
   H+ + 5-Carboxy-2-oxohept-3-enedioate → CO2 + 2-Hydroxyhepta-2,4-dienedioate  (cytosol)
   Genes: KFLA_RS34305
2. rxn02885, EC 5.3.2.M1, 5.3.3.-
   2-Hydroxyhepta-2,4-dienedioate → 2-Oxohept-3-enedioate  (cytosol)
   Genes: KFLA_RS34305
Subsystem: Tyrosine metabolism

1. L-Serine hydro-lyase (adding homocysteine), EC 4.2.1.22
   L-Serine + Homocysteine ⇌ H2O + Cystathionine  (cytosol)
   Genes: KFLA_RS28155
Subsystem: Methionine Metabolism

1. ATP:acetate phosphotransferase, EC 2.7.2.1, 2.7.2.15
   ATP + Acetate ⇌ ADP + Acetylphosphate  (cytosol)
   Genes: KFLA_RS22090
2. acetyl-CoA:phosphate acetyltransferase, EC 2.3.1.8
   Phosphate + Acetyl-CoA ⇌ CoA + Acetylphosphate  (cytosol)
   Genes: KFLA_RS22095
Subsystem: Taurine and hypotaurine metabolism

1. H2Ot5
   H2O [cytosol] → H2O [extracellular space]
2. L-lysine transport out via proton antiport reversible
   L-Lysine [cytosol] + H+ [extracellular space] ⇌ L-Lysine [extracellular space] + H+ [cytosol]
   Genes: KFLA_RS34385
Subsystem: Transport, Vacuolar

1. dihydroorotic acid (menaquinone-8), EC 1.3.3.1
   S-Dihydroorotate + Menaquinone 8 → Orotate + Menaquinol 8  (cytosol)
   Genes: KFLA_RS21540
Subsystem: Purine and Pyrimidine Biosynthesis

1. calcium transport in/out via proton antiporter, EC 2.A.19.-.-
   Ca2+ [cytosol] + H+ [extracellular space] ⇌ Ca2+ [extracellular space] + H+ [cytosol]
   Genes: KFLA_RS34355
Subsystem: Transport, extracellular

1. D-Fructose-1,6-bisphosphate 1-phosphohydrolase, EC 3.1.3.11
   H2O + D-fructose-1,6-bisphosphate → Phosphate + D-fructose-6-phosphate  (cytosol)
   Genes: KFLA_RS27710
2. D-fructose-1,6-bisphosphate D-glyceraldehyde-3-phosphate-lyase (glycerone-phosphate-forming), EC 4.1.2.13
   D-fructose-1,6-bisphosphate ⇌ Glycerone-phosphate + Glyceraldehyde3-phosphate  (cytosol)
   Genes: KFLA_RS33385
Subsystem: Methane metabolism

1. UDP-N-acetyl-D-mannosamine:N-acetyl-beta-D-glucosaminyldiphosphoundecaprenol beta-1,4-N-acetylmannosaminyltransferase, EC 2.4.1.187
   UDP-N-acetyl-D-mannosamine + Undecaprenyl diphospho N-acetyl-glucosamine ⇌ UDP + N-Acetyl-beta-D-mannosaminyl-1,4-N-acetyl-D- glucosaminyldiphosphoundecaprenol  (cytosol)
   Genes: KFLA_RS13580
Subsystem: poly(ribitol phosphate) wall teichoic acid biosynthesis I (B. subtilis)

1. (5-Glutamyl)-peptide:amino-acid 5-glutamyltransferase, EC 2.3.2.2
   L-Glutamate + L-3-Cyanoalanine ⇌ H2O + gamma-Glutamyl-beta-cyanoalanine  (cytosol)
   Genes: KFLA_RS23375 and KFLA_RS27005 and KFLA_RS18010
Subsystem: Cyanoamino acid metabolism

1. Precorrin 3A + Oxygen <=> Precorrin 3B
   0.5 O2 + H+ + Precorrin 3A ⇌ Precorrin 3B  (cytosol)
   Genes: KFLA_RS25195
Subsystem: Vitamin B12 metabolism

1. glycerol transport in/out via diffusion reversible
   Glycerol [cytosol] ⇌ Glycerol [extracellular space]
   Genes: KFLA_RS15830
Subsystem: glycerol degradation I

1. FMNH2:NAD+ oxidoreductase, EC 1.5.1.-, 1.5.1.29, 1.5.1.39
   NADH + FMN + 2 H+ → NAD + FMNH2  (cytosol)
   Genes: KFLA_RS11675 and KFLA_RS26015 and KFLA_RS01480
Subsystem: Butirosin and neomycin biosynthesis

1. 2,5-Dihydro-5-oxofuran-2-acetate lyase (decyclizing), EC 5.5.1.1
   Muconolactone ⇌ H+ + cis,cis-Muconate  (cytosol)
   Genes: KFLA_RS15435
Subsystem: catechol degradation to beta-ketoadipate

1. trans-hexaprenyltranstransferase, EC 2.5.1.-, 2.5.1.30
   Isopentenyldiphosphate + all-trans-Hexaprenyl diphosphate → PPi + H+ + all-trans-Heptaprenyl diphosphate  (cytosol)
   Genes: KFLA_RS31210
Subsystem: Teichoic acid biosynthesis

1. Undecaprenyl-diphospho-N-acetylmuramoyl-(N-acetylglucosamine)-, EC 6.3.1.2
   ATP + NH3 + Undecaprenyl-diphospho-N-acetylmuramoyl-(N-acetylglucosamine)-L-alanyl-D-glutamyl-L-lysyl-D-alanyl-D-alanine → ADP + Phosphate + H+ + Undecaprenyl-diphospho-N-acetylmuramoyl-(N-acetylglucosamine)-L-alanyl-D-glutaminyl-L-lysyl-D-alanyl-D-alanine  (cytosol)
   Genes: KFLA_RS13200 and KFLA_RS12960
Subsystem: Peptidoglycan Metabolism

1. Acylamide aminohydrolase, EC 3.5.1.4
   H2O + Benzamide → NH3 + Benzoate  (cytosol)
   Genes: KFLA_RS08520 and KFLA_RS01075
2. 4-Nitrophenyl phosphate phosphohydrolase, EC 3.1.3.1, 3.1.3.2, 3.1.3.41
   H2O + 4-Nitrophenyl phosphate → Phosphate + PNP  (cytosol)
   Genes: KFLA_RS16310
Subsystem: Aminobenzoate degradation

1. rxn04712, EC 4.1.99.-
   Fumarate + 2-Methylnaphthalene → Naphthyl-2-methyl-succinic acid  (cytosol)
   Genes: KFLA_RS22245 and KFLA_RS19625
Subsystem: Naphthalene degradation

1. ATP:lipoate adenylyltransferase, EC 2.7.7.63
   ATP + Lipoate ⇌ PPi + Lipoyl-AMP  (cytosol)
   Genes: KFLA_RS25150 and KFLA_RS20225
Subsystem: Lipoic acid metabolism

1. Superoxide:superoxide oxidoreductase, EC 1.15.1.1
   2 H+ + 2 O2- → O2 + H2O2  (cytosol)
   Genes: KFLA_RS28910
Subsystem: superoxide radicals degradation

1. GTP 7,8-8,9-dihydrolase, EC 3.5.4.16
   H2O + GTP → Formate + H+ + 7,8-Dihydroneopterin 3'-triphosphate  (cytosol)
   Genes: KFLA_RS13085 and KFLA_RS32125
2. 1,4-dihydroxy-2-naphthoate octaprenyltransferase, EC 2.5.1.74
   1-4-Dihydroxy-2-naphthoate + Farnesylfarnesylgeraniol → CO2 + PPi + 2-Demethylmenaquinol 8  (cytosol)
Subsystem: superpathway of chorismate metabolism

1. fumarate reductase, EC 1.3.99.1
   Fumarate + Menaquinol 8 ⇌ Succinate + Menaquinone 8  (cytosol)
   Genes: (KFLA_RS06605 and KFLA_RS27460) or (KFLA_RS06610 and KFLA_RS06615) or (KFLA_RS27460 and KFLA_RS06600 and KFLA_RS06605 and KFLA_RS27465)
2. fumarate reductase, EC 1.3.99.1
   Fumarate + 2-Demethylmenaquinol 8 ⇌ Succinate + 2-Demethylmenaquinone 8  (cytosol)
   Genes: (KFLA_RS06605 and KFLA_RS27460) or (KFLA_RS06610 and KFLA_RS06615) or (KFLA_RS27465 and KFLA_RS06600 and KFLA_RS06605 and KFLA_RS27460)
Subsystem: Citric Acid Cycle

1. NADH dehydrogenase (ubiquinone-8 & 3.5 protons), EC 1.6.5.3
   NADH [cytosol] + 4.5 H+ [cytosol] + Ubiquinone-8 [cytosol] ⇌ NAD [cytosol] + 3.5 H+ [extracellular space] + Ubiquinol-8 [cytosol]
   Genes: KFLA_RS31245 and KFLA_RS31010 and KFLA_RS31280 and KFLA_RS31255 and KFLA_RS31085 and KFLA_RS31225 and KFLA_RS32055 and KFLA_RS31270 and KFLA_RS31215 and KFLA_RS30955 and KFLA_RS31035 and KFLA_RS31220 and KFLA_RS31275 and KFLA_RS31265 and KFLA_RS30945 and KFLA_RS31235 and KFLA_RS31230 and KFLA_RS30935 and KFLA_RS30950 and KFLA_RS31030 and KFLA_RS31250 and KFLA_RS30960 and KFLA_RS30940 and KFLA_RS31240
Subsystem: Oxidoreduction of electron transfer metabolites

1. heptosyltransferase I (LPS core synthesis), EC 2.4.-.-
   3 H+ + kdo2-lipid a + ADP-L-glycero-D-manno-heptose → ADP + heptosyl-kdo2-lipidA  (cytosol)
2. heptosyltransferase II (LPS core synthesis), EC 2.-.-.-
   ADP-L-glycero-D-manno-heptose + heptosyl-kdo2-lipidA ⇌ ADP + heptosyl-heptosyl-kdo2-lipidA  (cytosol)
   Genes: KFLA_RS03380
Subsystem: Lipid A-core biosynthesis (E. coli K-12)

1. D-Amino acid dehydrogenase, EC 1.4.99.1
   H2O + FAD + H+ + D-Alanine ⇌ NH3 + Pyruvate + FADH2  (cytosol)
   Genes: KFLA_RS12620
Subsystem: Alanine and Aspartate Metabolism

1. acyl-CoA dehydrogenase (hexadecanoyl-CoA)
   NADH + H+ + (2E)-Hexadecenoyl-CoA → NAD + Palmitoyl-CoA  (cytosol)
   Genes: KFLA_RS07165 and KFLA_RS10945 and KFLA_RS05135 and KFLA_RS18315 and KFLA_RS20490
Subsystem: Lipids

1. Phosphoenolpyruvate:glycerone phosphotransferase, EC 2.7.1.121
   Phosphoenolpyruvate + Glycerone ⇌ Pyruvate + Glycerone-phosphate  (cytosol)
   Genes: KFLA_RS33110 or KFLA_RS33110 or KFLA_RS33110 or KFLA_RS33105 or KFLA_RS33110 or KFLA_RS33100
Subsystem: glycerol degradation V

1. rxn11040, EC 1.1.1.343, 1.1.1.44
   NAD + 6-Phospho-D-gluconate ⇌ NADH + CO2 + D-Ribulose5-phosphate  (cytosol)
   Genes: KFLA_RS00020 and KFLA_RS09290
Subsystem: heterolactic fermentation

1. F(1)-ATPase, EC 3.6.3.14, 7.1.2.2
   ADP [cytosol] + Phosphate [cytosol] + 4 H+ [extracellular space] ⇌ H2O [cytosol] + ATP [cytosol] + 3 H+ [cytosol]
   Genes: KFLA_RS25005 and KFLA_RS25010 and KFLA_RS25015 and KFLA_RS25025 and KFLA_RS25020 and KFLA_RS25045
Subsystem: ATP biosynthesis

1. 6-phospho-beta-glucosidase
   H2O + Salicin-6P → D-glucose-6-phosphate + Saligenin  (cytosol)
   Genes: KFLA_RS05900 and KFLA_RS23600
Subsystem: Carbohydrates and related molecules

1. S-adenosyl-L-methionine:uroporphyrinogen-III C-methyltransferase, EC 2.1.1.107
   S-Adenosyl-L-methionine + UroporphyrinogenIII ⇌ S-Adenosyl-homocysteine + H+ + Precorrin 1  (cytosol)
   Genes: KFLA_RS31665 and KFLA_RS18250
2. S-adenosyl-L-methionine:precorrin-1 C-methyltransferase, EC 2.1.1.107
   S-Adenosyl-L-methionine + Precorrin 1 ⇌ S-Adenosyl-homocysteine + Precorrin 2  (cytosol)
   Genes: KFLA_RS31665 and KFLA_RS18250
Subsystem: adenosylcobalamin biosynthesis II (aerobic)

1. alanine racemase, EC 5.1.1.1
   L-Alanine ⇌ D-Alanine  (cytosol)
   Genes: KFLA_RS29980
2. D-AlanineD-Alanine ligase (ADP-forming), EC 6.3.2.4
   ATP + 2 D-Alanine → ADP + Phosphate + H+ + Ala-Ala  (cytosol)
Subsystem: D-Alanine metabolism

1. Acetoacetate:CoA ligase (AMP-forming), EC 6.2.1.16
   ATP + CoA + Acetoacetate → PPi + AMP + H+ + Acetoacetyl-CoA  (cytosol)
   Genes: KFLA_RS20500 and KFLA_RS11875 and KFLA_RS18095 and KFLA_RS20565 and KFLA_RS30050 and KFLA_RS34060 and KFLA_RS35775 and KFLA_RS02595 and KFLA_RS20430 and KFLA_RS13940 and KFLA_RS30145 and KFLA_RS31690 and KFLA_RS30115
Subsystem: Butanoate metabolism

1. D-lactate dehydrogenase, EC 1.1.-.-, 1.1.2.4, 1.1.5.-
   D-Lactate + Ubiquinone-8 → Pyruvate + Ubiquinol-8  (cytosol)
   Genes: KFLA_RS17970
Subsystem: superpathway of methylglyoxal degradation

1. dihydronicotinamide adenine dinucleotide-coenzyme Q reductase, EC 1.6.5.2, 1.6.5.3, 1.6.5.9
   NADH + H+ + Ubiquinone-8 → NAD + Ubiquinol-8  (cytosol)
   Genes: KFLA_RS05360 and KFLA_RS25665 and KFLA_RS19265 and KFLA_RS19885 and KFLA_RS28230
2. fumarate reductase complex (i.e. FRD, involved in anaerobic respiration, repressed in aerobic respiration), EC 1.3.5.1, 1.3.99.1
   Succinate + Ubiquinone-8 ⇌ Fumarate + Ubiquinol-8  (cytosol)
   Genes: (KFLA_RS06605 and KFLA_RS27460) or (KFLA_RS06610 and KFLA_RS06615) or (KFLA_RS27465 and KFLA_RS06600 and KFLA_RS06605 and KFLA_RS27460)
Subsystem: aerobic respiration I (cytochrome c)

1. acetyl-CoA:acetoin O-acetyltransferase, EC 2.3.1.190
   NAD + CoA + ACTN ⇌ NADH + Acetyl-CoA + H+ + Acetaldehyde  (cytosol)
   Genes: KFLA_RS30090 and KFLA_RS30085
Subsystem: acetoin degradation

1. geranylgeranyl-diphosphate:isopentenyl-diphosphate transtransferase, EC 2.5.1.81
   Isopentenyldiphosphate + Geranylgeranyl diphosphate → PPi + H+ + pendp  (cytosol)
   Genes: KFLA_RS31210
Subsystem: ophiobolin F biosynthesis

1. UDP-N-acetyl-D-glucosamine:undecaprenyl-phosphate N-acetyl-D-glucosamine phosphotransferase, EC 2.7.8.33
   UDP-N-acetylglucosamine + Undecaprenylphosphate ⇌ UMP + Undecaprenyl diphospho N-acetyl-glucosamine  (cytosol)
   Genes: KFLA_RS25055
Subsystem: enterobacterial common antigen biosynthesis

1. PPTT, EC 2.5.1.-, 2.5.1.33
   Isopentenyldiphosphate + pendp → PPi + H+ + all-trans-Hexaprenyl diphosphate  (cytosol)
   Genes: KFLA_RS31210
Subsystem: Quinone Biosynthesis

1. trans-2-hexenoyl-CoA  reductase (NAD+), EC 1.3.1.44
   NADH + H+ + (2E)-Hexenoyl-CoA → NAD + Hexanoyl-CoA  (cytosol)
   Genes: KFLA_RS07165 and KFLA_RS10945 and KFLA_RS05135 and KFLA_RS18315 and KFLA_RS20490
Subsystem: pyruvate fermentation to hexanol (engineered)

1. acyl-coenzyme A ligase, EC 6.2.1.3
   ATP + CoA + ocdca → PPi + AMP + H+ + strcoa  (cytosol)
   Genes: KFLA_RS20500 and KFLA_RS11875 and KFLA_RS18095 and KFLA_RS20565 and KFLA_RS34060 and KFLA_RS35775 and KFLA_RS30050 and KFLA_RS13940 and KFLA_RS02595 and KFLA_RS20430 and KFLA_RS30115 and KFLA_RS30145 and KFLA_RS31690
2. acyl-coenzyme A ligase, EC 6.2.1.3
   ATP + CoA + Myristic acid → PPi + AMP + H+ + Myristoyl-CoA  (cytosol)
   Genes: KFLA_RS20500 and KFLA_RS11875 and KFLA_RS18095 and KFLA_RS20565 and KFLA_RS34060 and KFLA_RS30050 and KFLA_RS13940 and KFLA_RS02595 and KFLA_RS20430 and KFLA_RS35775 and KFLA_RS30145 and KFLA_RS31690 and KFLA_RS30115
Subsystem: long-chain fatty acid activation

1. O-Succinyl-L-homoserine succinate-lyase (adding cysteine), EC 2.5.1.48
   Succinate + H+ + Cystathionine ⇌ L-Cysteine + O-Succinyl-L-homoserine  (cytosol)
   Genes: KFLA_RS24000
Subsystem: Methionine and cysteine metabolism

1. isobutyryl-CoA dehydrogenase, EC 1.3.8.-
   FADH2 + Methacrylyl-CoA → FAD + H+ + Isobutyryl-CoA  (cytosol)
   Genes: KFLA_RS22575
Subsystem: L-valine degradation I

1. 3-Hydroxy-2-methylpropanoate:NAD+ oxidoreductase, EC 1.1.1.31
   NAD + 3-Hydroxyisobutyrate ⇌ NADH + H+ + 3-Oxo-2-methylpropanoate  (cytosol)
   Genes: (KFLA_RS07875 and KFLA_RS19550 and KFLA_RS31530) or (KFLA_RS18265 and KFLA_RS18555 and KFLA_RS24825 and KFLA_RS20030)
Subsystem: Valine, leucine, and isoleucine metabolism

1. 2-oxoglutarate synthase (rev), EC 1.2.7.3
   CO2 + H+ + Succinyl-CoA + Reducedferredoxin ⇌ CoA + 2-Oxoglutarate + Oxidizedferredoxin  (cytosol)
   Genes: KFLA_RS31095 or KFLA_RS31100
Subsystem: Central Metabolism

1. Succinate:(acceptor) oxidoreductase, EC 1.3.99.1
   Fumarate + FADH2 → FAD + Succinate + H+  (cytosol)
   Genes: KFLA_RS06615 or KFLA_RS06610 or (KFLA_RS27465 and KFLA_RS06600 and KFLA_RS06605 and KFLA_RS27460)
Subsystem: Carbon fixation pathways in prokaryotes

1. potassium transport out via proton antiport, EC 2.A.37.-.-
   H+ [extracellular space] + K+ [cytosol] ⇌ H+ [cytosol] + K+ [extracellular space]
   Genes: KFLA_RS05385 or (KFLA_RS05380 and KFLA_RS18685 and KFLA_RS18680)
Subsystem: Channel-type facilitator

1. AMID5, EC 3.5.1.4
   H2O + Acrylamide → NH3 + Acrylate  (cytosol)
   Genes: KFLA_RS08520 and KFLA_RS01075
Subsystem: Styrene degradation

1. UDPglucose:D-glucose-6-phosphate 1-alpha-D-glucosyltransferase, EC 2.4.1.15
   UDP-glucose + D-glucose-6-phosphate ⇌ UDP + Trehalose 6-phosphate  (cytosol)
   Genes: KFLA_RS05995
Subsystem: trehalose biosynthesis I

1. rxn03931, EC 3.7.1.-
   H2O + DKDI → H+ + DKH  (cytosol)
   Genes: KFLA_RS08340
Subsystem: Inositol Metabolism

1. adenylate kinase (Inorganic triphosphate)
   AMP + Triphosphate ⇌ ADP + PPi  (cytosol)
   Genes: KFLA_RS30325
Subsystem: Nucleotide Metabolism

1. arsenite transporter via uniport
   Arsenite [cytosol] ⇌ Arsenite [extracellular space]
   Genes: KFLA_RS17215
Subsystem: arsenic detoxification (mammals)

1. (S)-dihydroorotate:quinone oxidoreductase, EC 1.3.3.1, 1.3.5.2
   S-Dihydroorotate + Ubiquinone-8 → Orotate + Ubiquinol-8  (cytosol)
   Genes: KFLA_RS21540
Subsystem: superpathway of histidine, purine, and pyrimidine biosynthesis

1. Potassium uptake, EC 1.A.1.-.-
   K+ [extracellular space] ⇌ K+ [cytosol]
   Genes: KFLA_RS11035 and KFLA_RS00435
Subsystem: Transport, Outer Membrane Porin

1. Ferredoxin:NADP+ oxidoreductase, EC 1.18.1.2
   NADP + H+ + Reducedferredoxin ⇌ NADPH + Oxidizedferredoxin  (cytosol)
   Genes: KFLA_RS35955
Subsystem: Respiration

1. S-adenosyl-L-methionine:(E)-prop-1-ene-1,2,3-tricarboxylate 2'-O-methyltransferase, EC 2.1.1.144
   S-Adenosyl-L-methionine + trans-Aconitate ⇌ S-Adenosyl-homocysteine + (E)-3-(Methoxycarbonyl)pent-2-enedioate  (cytosol)
   Genes: KFLA_RS02545 and KFLA_RS28365
Subsystem: Alternate Carbon

1. D-glucose-6-phosphate:NADP+ 1-oxidoreductase, EC 1.1.1.363, 1.1.1.49
   NADP + D-glucose-6-phosphate ⇌ NADPH + H+ + 6-phospho-D-glucono-1-5-lactone  (cytosol)
   Genes: KFLA_RS16210
Subsystem: pentose phosphate pathway (oxidative branch) I

1. fatty-acid--CoA ligase (octadecenoate)
   ATP + CoA + octadecenoate → PPi + AMP + Octadecenoyl-CoA  (cytosol)
   Genes: KFLA_RS20500 and KFLA_RS11875 and KFLA_RS18095 and KFLA_RS20565 and KFLA_RS34060 and KFLA_RS30050 and KFLA_RS13940 and KFLA_RS02595 and KFLA_RS20430 and KFLA_RS35775 and KFLA_RS30145 and KFLA_RS31690 and KFLA_RS30115
Subsystem: Fatty acid activation

1. Fatty acid biosynthesis (n-C18:0)
   16 NADPH + 15 H+ + Acetoacetyl-ACP + 7 Malonyl-acyl-carrierprotein- → 8 H2O + 16 NADP + 7 CO2 + 7 ACP + Octadecanoyl-ACP  (cytosol)
Subsystem: Fatty acid synthesis

1. L-Aspartate-4-semialdehyde hydro-lyase (adding pyruvate and cyclizing), EC 4.2.1.52
   Pyruvate + L-Aspartate4-semialdehyde → 2 H2O + H+ + Dihydrodipicolinate  (cytosol)
Subsystem: L-lysine biosynthesis I